One subsystem of bin_41 (msysbio/microbetag), a genome-scale metabolic model of an organism or community that the file does not name: 4 reactions and 2 genes.
The model file names no subsystems; reactions are grouped by the subsystem or pathway that their identifiers have in BiGG, VMH, KEGG or MetaCyc, so a group may be only a fragment of its pathway.

- H2O + Xylan (4 backbone units, 1 glcur side chain) <=> D-Glucuronate + Xylotetraose in the cytosol. Alpha-glucuronidase, de-branching xylan, no gene assigned. MetaNetX MNXR100232.
- 3 H2O + Xylotetraose <=> 4 D-Xylose in the cytosol. Exo-xylosidase, encoded by SCN18_26_2_15_R1_F_scaffold_124_76800_78593__ or SCN18_26_2_15_R1_F_scaffold_79_84270_86510__. MetaNetX MNXR105258.
- 2 H2O + Xylotriose <=> 3 D-Xylose in the cytosol. Exo-xylosidase, encoded by SCN18_26_2_15_R1_F_scaffold_124_76800_78593__ or SCN18_26_2_15_R1_F_scaffold_79_84270_86510__. MetaNetX MNXR105259.
- H2O + Xylobiose <=> 2 D-Xylose in the cytosol. Exo-xylosidase, encoded by SCN18_26_2_15_R1_F_scaffold_124_76800_78593__ or SCN18_26_2_15_R1_F_scaffold_79_84270_86510__. MetaNetX MNXR105260.

Subsystem: Xylan Metabolism